Organism: Pseudomonas aeruginosa
Category: Metabolite Pathway / Metabolic
Propagated by homology from SMP0000856

## Summary
Bacterial Autoinducer-2 (AI-2) and its precursor, 4,5-dihydroxy-2,3-pentanedione (DPD), mediate the quorum sensing 2 system. DPD is synthesized from S-ribosylhomocysteine (SRH) by the LuxS enzyme, which is found in both E. coli and S. typhimurium. In E. coli and most pathogenic bacteria, DPD undergoes spontaneous transformations, including cyclization to form (2R,4S)-2-methyl-2,4-dihydroxydihydrofuran-3-one and hydration to the final autoinducer, (2R,4S)-2-methyl-2,3,3,4-tetrahydroxytetrahydrofuran (AI-2). This product is then released from the cell through the AI-2 transporter (TqsA). As the level of AI-2 increases, other cells detect it and import it through the autoinducer-2 ABC transporter (LsrACDB). Inside the cells, AI-2 is degraded by phosphorylation, followed by isomerization to P-HPD. Finally, the acetyl group of P-HPD is transferred to coenzyme A, and dihydroxyacetone phosphate is released. Both DPD and AI-2 play critical roles in quorum sensing, allowing bacteria to coordinate gene expression in response to population density.

Pathway: Quorum sensing - Autoinducer-2 Biosynthesis (SMP0658807)